Pathway: Metabolic pathways - Alteromonas algae (part 1 of 4)
KEGG pathway aale01100
Organism: Alteromonas algae (Prokaryotes > Bacteria > other Gammaproteobacteria > Alteromonas)
Derived from the reference map by orthology, which does not show that the pathway is active here.
Only part of this genome's gene assignments is listed here.
Class: Pathway map

[Fatty acid biosynthesis, elongation (module M00083, complete in this genome)]
Step 1: Acetyl-[acyl-carrier protein] + Malonyl-[acyl-carrier protein] <=> Acetoacetyl-[acp]. Acetyl-[acyl-carrier protein] + Malonyl-[acyl-carrier protein] <=> Acetoacetyl-[acp] + CO2 + Acyl-carrier protein (R04355, EC 2.3.1.179, 2.3.1.41). Catalysed by 3-oxoacyl-[acyl-carrier-protein] synthase I: fabB (ACOJRU_11030); 3-oxoacyl-[acyl-carrier-protein] synthase II: fabF (ACOJRU_07605).
Step 2: Acetoacetyl-[acp] <=> (3R)-3-Hydroxybutanoyl-[acyl-carrier protein]. Reaction R04533.
Step 3: (3R)-3-Hydroxybutanoyl-[acyl-carrier protein] <=> But-2-enoyl-[acyl-carrier protein]. (3R)-3-Hydroxybutanoyl-[acyl-carrier protein] <=> But-2-enoyl-[acyl-carrier protein] + H2O (R04428, EC 4.2.1.59). Catalysed by 3-hydroxyacyl-[acyl-carrier protein] dehydratase / trans-2-decenoyl-[acyl-carrier protein] isomerase: fabA (ACOJRU_08830).
Step 4: But-2-enoyl-[acyl-carrier protein] <=> Butyryl-[acp]. Butyryl-[acp] + NAD+ <=> But-2-enoyl-[acyl-carrier protein] + NADH + H+ (R04429, EC 1.3.1.9). Catalysed by enoyl-[acyl-carrier protein] reductase / trans-2-enoyl-CoA reductase (NAD+): fabV (ACOJRU_14755).
Step 5: Butyryl-[acp] + Malonyl-[acyl-carrier protein] <=> 3-Oxohexanoyl-[acp]. Butyryl-[acp] + Malonyl-[acyl-carrier protein] <=> 3-Oxohexanoyl-[acp] + CO2 + Acyl-carrier protein (R04952, EC 2.3.1.179, 2.3.1.41). Catalysed by 3-oxoacyl-[acyl-carrier-protein] synthase I: fabB; 3-oxoacyl-[acyl-carrier-protein] synthase II: fabF.
Step 6: 3-Oxohexanoyl-[acp] <=> (3R)-3-Hydroxyhexanoyl-[acyl-carrier protein]. Reaction R04953.
Step 7: (3R)-3-Hydroxyhexanoyl-[acyl-carrier protein] <=> trans-Hex-2-enoyl-[acp]. (3R)-3-Hydroxyhexanoyl-[acyl-carrier protein] <=> trans-Hex-2-enoyl-[acp] + H2O (R04954, EC 4.2.1.59). Catalysed by 3-hydroxyacyl-[acyl-carrier protein] dehydratase / trans-2-decenoyl-[acyl-carrier protein] isomerase: fabA.
Step 8: trans-Hex-2-enoyl-[acp] <=> Hexanoyl-[acp]. Hexanoyl-[acp] + NAD+ <=> trans-Hex-2-enoyl-[acp] + NADH + H+ (R04955, EC 1.3.1.9). Catalysed by enoyl-[acyl-carrier protein] reductase / trans-2-enoyl-CoA reductase (NAD+): fabV.
Step 9: Hexanoyl-[acp] + Malonyl-[acyl-carrier protein] <=> 3-Oxooctanoyl-[acp]. Hexanoyl-[acp] + Malonyl-[acyl-carrier protein] <=> 3-Oxooctanoyl-[acp] + CO2 + Acyl-carrier protein (R04957, EC 2.3.1.179, 2.3.1.41). Catalysed by 3-oxoacyl-[acyl-carrier-protein] synthase I: fabB; 3-oxoacyl-[acyl-carrier-protein] synthase II: fabF.
Step 10: 3-Oxooctanoyl-[acp] <=> (3R)-3-Hydroxyoctanoyl-[acyl-carrier protein]. Reaction R04536.
Step 11: (3R)-3-Hydroxyoctanoyl-[acyl-carrier protein] <=> trans-Oct-2-enoyl-[acp]. (3R)-3-Hydroxyoctanoyl-[acyl-carrier protein] <=> trans-Oct-2-enoyl-[acp] + H2O (R04537, EC 4.2.1.59). Catalysed by 3-hydroxyacyl-[acyl-carrier protein] dehydratase / trans-2-decenoyl-[acyl-carrier protein] isomerase: fabA.
Step 12: trans-Oct-2-enoyl-[acp] <=> Octanoyl-[acp]. Octanoyl-[acp] + NAD+ <=> trans-Oct-2-enoyl-[acp] + NADH + H+ (R04958, EC 1.3.1.9). Catalysed by enoyl-[acyl-carrier protein] reductase / trans-2-enoyl-CoA reductase (NAD+): fabV.
Step 13: Octanoyl-[acp] + Malonyl-[acyl-carrier protein] <=> 3-Oxodecanoyl-[acp]. Octanoyl-[acp] + Malonyl-[acyl-carrier protein] <=> 3-Oxodecanoyl-[acp] + CO2 + Acyl-carrier protein (R04960, EC 2.3.1.179, 2.3.1.41). Catalysed by 3-oxoacyl-[acyl-carrier-protein] synthase I: fabB; 3-oxoacyl-[acyl-carrier-protein] synthase II: fabF.
Step 14: 3-Oxodecanoyl-[acp] <=> (3R)-3-Hydroxydecanoyl-[acyl-carrier protein]. Reaction R04534.
Step 15: (3R)-3-Hydroxydecanoyl-[acyl-carrier protein] <=> trans-Dec-2-enoyl-[acp]. (3R)-3-Hydroxydecanoyl-[acyl-carrier protein] <=> trans-Dec-2-enoyl-[acp] + H2O (R04535, EC 4.2.1.59). Catalysed by 3-hydroxyacyl-[acyl-carrier protein] dehydratase / trans-2-decenoyl-[acyl-carrier protein] isomerase: fabA.
Step 16: trans-Dec-2-enoyl-[acp] <=> Decanoyl-[acp]. Decanoyl-[acp] + NAD+ <=> trans-Dec-2-enoyl-[acp] + NADH + H+ (R04961, EC 1.3.1.9). Catalysed by enoyl-[acyl-carrier protein] reductase / trans-2-enoyl-CoA reductase (NAD+): fabV.
Step 17: Decanoyl-[acp] + Malonyl-[acyl-carrier protein] <=> 3-Oxododecanoyl-[acp]. Decanoyl-[acp] + Malonyl-[acyl-carrier protein] <=> 3-Oxododecanoyl-[acp] + CO2 + Acyl-carrier protein (R04963, EC 2.3.1.179, 2.3.1.41). Catalysed by 3-oxoacyl-[acyl-carrier-protein] synthase I: fabB; 3-oxoacyl-[acyl-carrier-protein] synthase II: fabF.
Step 18: 3-Oxododecanoyl-[acp] <=> (3R)-3-Hydroxydodecanoyl-[acyl-carrier protein]. Reaction R04964.
Step 19: (3R)-3-Hydroxydodecanoyl-[acyl-carrier protein] <=> trans-Dodec-2-enoyl-[acp]. (3R)-3-Hydroxydodecanoyl-[acyl-carrier protein] <=> trans-Dodec-2-enoyl-[acp] + H2O (R04965, EC 4.2.1.59). Catalysed by 3-hydroxyacyl-[acyl-carrier protein] dehydratase / trans-2-decenoyl-[acyl-carrier protein] isomerase: fabA.
Step 20: trans-Dodec-2-enoyl-[acp] <=> Dodecanoyl-[acyl-carrier protein]. Dodecanoyl-[acyl-carrier protein] + NAD+ <=> trans-Dodec-2-enoyl-[acp] + NADH + H+ (R04724, EC 1.3.1.9). Catalysed by enoyl-[acyl-carrier protein] reductase / trans-2-enoyl-CoA reductase (NAD+): fabV.
Step 21: Dodecanoyl-[acyl-carrier protein] + Malonyl-[acyl-carrier protein] <=> 3-Oxotetradecanoyl-[acp]. Dodecanoyl-[acyl-carrier protein] + Malonyl-[acyl-carrier protein] <=> 3-Oxotetradecanoyl-[acp] + CO2 + Acyl-carrier protein (R04726, EC 2.3.1.179, 2.3.1.41). Catalysed by 3-oxoacyl-[acyl-carrier-protein] synthase I: fabB; 3-oxoacyl-[acyl-carrier-protein] synthase II: fabF.
Step 22: 3-Oxotetradecanoyl-[acp] <=> (3R)-3-Hydroxytetradecanoyl-[acyl-carrier protein]. Reaction R04566.
Step 23: (3R)-3-Hydroxytetradecanoyl-[acyl-carrier protein] <=> trans-Tetradec-2-enoyl-[acp]. (3R)-3-Hydroxytetradecanoyl-[acyl-carrier protein] <=> trans-Tetradec-2-enoyl-[acp] + H2O (R04568, EC 4.2.1.59). Catalysed by 3-hydroxyacyl-[acyl-carrier protein] dehydratase / trans-2-decenoyl-[acyl-carrier protein] isomerase: fabA.
Step 24: trans-Tetradec-2-enoyl-[acp] <=> Tetradecanoyl-[acp]. Tetradecanoyl-[acp] + NAD+ <=> trans-Tetradec-2-enoyl-[acp] + NADH + H+ (R04966, EC 1.3.1.9). Catalysed by enoyl-[acyl-carrier protein] reductase / trans-2-enoyl-CoA reductase (NAD+): fabV.
Step 25: Tetradecanoyl-[acp] + Malonyl-[acyl-carrier protein] <=> 3-Oxohexadecanoyl-[acp]. Tetradecanoyl-[acp] + Malonyl-[acyl-carrier protein] <=> 3-Oxohexadecanoyl-[acp] + CO2 + Acyl-carrier protein (R04968, EC 2.3.1.179, 2.3.1.41). Catalysed by 3-oxoacyl-[acyl-carrier-protein] synthase I: fabB; 3-oxoacyl-[acyl-carrier-protein] synthase II: fabF.
Step 26: 3-Oxohexadecanoyl-[acp] <=> (3R)-3-Hydroxypalmitoyl-[acyl-carrier protein]. Reaction R04543.
Step 27: (3R)-3-Hydroxypalmitoyl-[acyl-carrier protein] <=> trans-Hexadec-2-enoyl-[acp]. (3R)-3-Hydroxypalmitoyl-[acyl-carrier protein] <=> trans-Hexadec-2-enoyl-[acp] + H2O (R04544, EC 4.2.1.59). Catalysed by 3-hydroxyacyl-[acyl-carrier protein] dehydratase / trans-2-decenoyl-[acyl-carrier protein] isomerase: fabA.
Step 28: trans-Hexadec-2-enoyl-[acp] <=> Hexadecanoyl-[acp]. Hexadecanoyl-[acp] + NAD+ <=> trans-Hexadec-2-enoyl-[acp] + NADH + H+ (R04969, EC 1.3.1.9). Catalysed by enoyl-[acyl-carrier protein] reductase / trans-2-enoyl-CoA reductase (NAD+): fabV.

[beta-Oxidation (module M00087, complete in this genome)]
Step 1: Palmitoyl-CoA <=> trans-Hexadec-2-enoyl-CoA. Reaction R01279.
Step 2: trans-Hexadec-2-enoyl-CoA <=> (S)-3-Hydroxyhexadecanoyl-CoA. (S)-3-Hydroxyhexadecanoyl-CoA <=> trans-Hexadec-2-enoyl-CoA + H2O (R04738, EC 4.2.1.17). Catalysed by 3-hydroxyacyl-CoA dehydrogenase / enoyl-CoA hydratase / 3-hydroxybutyryl-CoA epimerase: fadJ (ACOJRU_05635); 3-hydroxyacyl-CoA dehydrogenase / enoyl-CoA hydratase / 3-hydroxybutyryl-CoA epimerase / enoyl-CoA isomerase: fadB (ACOJRU_02595).
Step 3: (S)-3-Hydroxyhexadecanoyl-CoA <=> 3-Oxopalmitoyl-CoA. (S)-3-Hydroxyhexadecanoyl-CoA + NAD+ <=> 3-Oxopalmitoyl-CoA + NADH + H+ (R04737, EC 1.1.1.35). Catalysed by 3-hydroxyacyl-CoA dehydrogenase / enoyl-CoA hydratase / 3-hydroxybutyryl-CoA epimerase: fadJ; 3-hydroxyacyl-CoA dehydrogenase / enoyl-CoA hydratase / 3-hydroxybutyryl-CoA epimerase / enoyl-CoA isomerase: fadB; 3-hydroxyacyl-CoA dehydrogenase: ACOJRU_07775.
Step 4: 3-Oxopalmitoyl-CoA <=> Tetradecanoyl-CoA + Acetyl-CoA. Tetradecanoyl-CoA + Acetyl-CoA <=> CoA + 3-Oxopalmitoyl-CoA (R03991, EC 2.3.1.16). Catalysed by acetyl-CoA acyltransferase: fadI (ACOJRU_05630).
Step 5: Tetradecanoyl-CoA <=> trans-Tetradec-2-enoyl-CoA. Reaction R03990.
Step 6: trans-Tetradec-2-enoyl-CoA <=> (S)-3-Hydroxytetradecanoyl-CoA. (S)-3-Hydroxytetradecanoyl-CoA <=> trans-Tetradec-2-enoyl-CoA + H2O (R04740, EC 4.2.1.17). Catalysed by 3-hydroxyacyl-CoA dehydrogenase / enoyl-CoA hydratase / 3-hydroxybutyryl-CoA epimerase: fadJ; 3-hydroxyacyl-CoA dehydrogenase / enoyl-CoA hydratase / 3-hydroxybutyryl-CoA epimerase / enoyl-CoA isomerase: fadB.
Step 7: (S)-3-Hydroxytetradecanoyl-CoA <=> 3-Oxotetradecanoyl-CoA. (S)-3-Hydroxytetradecanoyl-CoA + NAD+ <=> 3-Oxotetradecanoyl-CoA + NADH (R04739, EC 1.1.1.35). Catalysed by 3-hydroxyacyl-CoA dehydrogenase / enoyl-CoA hydratase / 3-hydroxybutyryl-CoA epimerase: fadJ; 3-hydroxyacyl-CoA dehydrogenase / enoyl-CoA hydratase / 3-hydroxybutyryl-CoA epimerase / enoyl-CoA isomerase: fadB; 3-hydroxyacyl-CoA dehydrogenase: ACOJRU_07775.
Step 8: 3-Oxotetradecanoyl-CoA <=> Lauroyl-CoA + Acetyl-CoA. Lauroyl-CoA + Acetyl-CoA <=> CoA + 3-Oxotetradecanoyl-CoA (R03858, EC 2.3.1.16). Catalysed by acetyl-CoA acyltransferase: fadI.
Step 9: Lauroyl-CoA <=> 2-trans-Dodecenoyl-CoA. Reaction R03857.
Step 10: 2-trans-Dodecenoyl-CoA <=> (S)-3-Hydroxydodecanoyl-CoA. (S)-3-Hydroxydodecanoyl-CoA <=> 2-trans-Dodecenoyl-CoA + H2O (R04170, EC 4.2.1.17). Catalysed by 3-hydroxyacyl-CoA dehydrogenase / enoyl-CoA hydratase / 3-hydroxybutyryl-CoA epimerase: fadJ; 3-hydroxyacyl-CoA dehydrogenase / enoyl-CoA hydratase / 3-hydroxybutyryl-CoA epimerase / enoyl-CoA isomerase: fadB.
Step 11: (S)-3-Hydroxydodecanoyl-CoA <=> 3-Oxododecanoyl-CoA. (S)-3-Hydroxydodecanoyl-CoA + NAD+ <=> 3-Oxododecanoyl-CoA + NADH + H+ (R04741, EC 1.1.1.35). Catalysed by 3-hydroxyacyl-CoA dehydrogenase / enoyl-CoA hydratase / 3-hydroxybutyryl-CoA epimerase: fadJ; 3-hydroxyacyl-CoA dehydrogenase / enoyl-CoA hydratase / 3-hydroxybutyryl-CoA epimerase / enoyl-CoA isomerase: fadB; 3-hydroxyacyl-CoA dehydrogenase: ACOJRU_07775.
Step 12: 3-Oxododecanoyl-CoA <=> Decanoyl-CoA + Acetyl-CoA. Decanoyl-CoA + Acetyl-CoA <=> CoA + 3-Oxododecanoyl-CoA (R04742, EC 2.3.1.16). Catalysed by acetyl-CoA acyltransferase: fadI.
Step 13: Decanoyl-CoA <=> trans-Dec-2-enoyl-CoA. Reaction R04754.
Step 14: trans-Dec-2-enoyl-CoA <=> (S)-Hydroxydecanoyl-CoA. (S)-Hydroxydecanoyl-CoA <=> trans-Dec-2-enoyl-CoA + H2O (R04744, EC 4.2.1.17). Catalysed by 3-hydroxyacyl-CoA dehydrogenase / enoyl-CoA hydratase / 3-hydroxybutyryl-CoA epimerase: fadJ; 3-hydroxyacyl-CoA dehydrogenase / enoyl-CoA hydratase / 3-hydroxybutyryl-CoA epimerase / enoyl-CoA isomerase: fadB.
Step 15: (S)-Hydroxydecanoyl-CoA <=> 3-Oxodecanoyl-CoA. (S)-Hydroxydecanoyl-CoA + NAD+ <=> 3-Oxodecanoyl-CoA + NADH + H+ (R04743, EC 1.1.1.35). Catalysed by 3-hydroxyacyl-CoA dehydrogenase: ACOJRU_07775.
Step 16: 3-Oxodecanoyl-CoA <=> Octanoyl-CoA + Acetyl-CoA. Octanoyl-CoA + Acetyl-CoA <=> CoA + 3-Oxodecanoyl-CoA (R03778, EC 2.3.1.16). Catalysed by acetyl-CoA acyltransferase: fadI.
Step 17: Octanoyl-CoA <=> trans-Oct-2-enoyl-CoA. Reaction R03777.
Step 18: trans-Oct-2-enoyl-CoA <=> (S)-3-Hydroxyoctanoyl-CoA. (S)-3-Hydroxyoctanoyl-CoA <=> trans-Oct-2-enoyl-CoA + H2O (R04746, EC 4.2.1.17). Catalysed by 3-hydroxyacyl-CoA dehydrogenase / enoyl-CoA hydratase / 3-hydroxybutyryl-CoA epimerase: fadJ; 3-hydroxyacyl-CoA dehydrogenase / enoyl-CoA hydratase / 3-hydroxybutyryl-CoA epimerase / enoyl-CoA isomerase: fadB.
Step 19: (S)-3-Hydroxyoctanoyl-CoA <=> 3-Oxooctanoyl-CoA. (S)-3-Hydroxyoctanoyl-CoA + NAD+ <=> 3-Oxooctanoyl-CoA + NADH + H+ (R04745, EC 1.1.1.35). Catalysed by 3-hydroxyacyl-CoA dehydrogenase / enoyl-CoA hydratase / 3-hydroxybutyryl-CoA epimerase: fadJ; 3-hydroxyacyl-CoA dehydrogenase / enoyl-CoA hydratase / 3-hydroxybutyryl-CoA epimerase / enoyl-CoA isomerase: fadB; 3-hydroxyacyl-CoA dehydrogenase: ACOJRU_07775.
Step 20: 3-Oxooctanoyl-CoA <=> Hexanoyl-CoA + Acetyl-CoA. Hexanoyl-CoA + Acetyl-CoA <=> CoA + 3-Oxooctanoyl-CoA (R04747, EC 2.3.1.16). Catalysed by acetyl-CoA acyltransferase: fadI.
Step 21: Hexanoyl-CoA <=> trans-Hex-2-enoyl-CoA. Reaction R04751.
Step 22: trans-Hex-2-enoyl-CoA <=> (S)-Hydroxyhexanoyl-CoA. (S)-Hydroxyhexanoyl-CoA <=> trans-Hex-2-enoyl-CoA + H2O (R04749, EC 4.2.1.17). Catalysed by 3-hydroxyacyl-CoA dehydrogenase / enoyl-CoA hydratase / 3-hydroxybutyryl-CoA epimerase: fadJ; 3-hydroxyacyl-CoA dehydrogenase / enoyl-CoA hydratase / 3-hydroxybutyryl-CoA epimerase / enoyl-CoA isomerase: fadB.
Step 23: (S)-Hydroxyhexanoyl-CoA <=> 3-Oxohexanoyl-CoA. (S)-Hydroxyhexanoyl-CoA + NAD+ <=> 3-Oxohexanoyl-CoA + NADH + H+ (R04748, EC 1.1.1.35). Catalysed by 3-hydroxyacyl-CoA dehydrogenase / enoyl-CoA hydratase / 3-hydroxybutyryl-CoA epimerase: fadJ; 3-hydroxyacyl-CoA dehydrogenase / enoyl-CoA hydratase / 3-hydroxybutyryl-CoA epimerase / enoyl-CoA isomerase: fadB; 3-hydroxyacyl-CoA dehydrogenase: ACOJRU_07775.
Step 24: 3-Oxohexanoyl-CoA <=> Butanoyl-CoA + Acetyl-CoA. Acetyl-CoA + Butanoyl-CoA <=> CoA + 3-Oxohexanoyl-CoA (R01177, EC 2.3.1.16). Catalysed by acetyl-CoA acyltransferase: fadI.
Step 25: Butanoyl-CoA <=> Crotonoyl-CoA. Reaction R01175.
Step 26: Crotonoyl-CoA <=> (S)-3-Hydroxybutanoyl-CoA. (S)-3-Hydroxybutanoyl-CoA <=> Crotonoyl-CoA + H2O (R03026, EC 4.2.1.17). Catalysed by 3-hydroxyacyl-CoA dehydrogenase / enoyl-CoA hydratase / 3-hydroxybutyryl-CoA epimerase: fadJ; 3-hydroxyacyl-CoA dehydrogenase / enoyl-CoA hydratase / 3-hydroxybutyryl-CoA epimerase / enoyl-CoA isomerase: fadB.
Step 27: (S)-3-Hydroxybutanoyl-CoA <=> Acetoacetyl-CoA. (S)-3-Hydroxybutanoyl-CoA + NAD+ <=> Acetoacetyl-CoA + NADH + H+ (R01975, EC 1.1.1.35). Catalysed by 3-hydroxyacyl-CoA dehydrogenase / enoyl-CoA hydratase / 3-hydroxybutyryl-CoA epimerase: fadJ; 3-hydroxyacyl-CoA dehydrogenase / enoyl-CoA hydratase / 3-hydroxybutyryl-CoA epimerase / enoyl-CoA isomerase: fadB; 3-hydroxyacyl-CoA dehydrogenase: ACOJRU_07775.
Step 28: Acetoacetyl-CoA <=> Acetyl-CoA. 2 Acetyl-CoA <=> CoA + Acetoacetyl-CoA (R00238, EC 2.3.1.16). Catalysed by acetyl-CoA acyltransferase: fadI.

[Valine/isoleucine biosynthesis, pyruvate => valine / 2-oxobutanoate => isoleucine (module M00019, complete in this genome)]
Step 1: Pyruvate <=> (S)-2-Acetolactate. (S)-2-Acetolactate + CO2 <=> 2 Pyruvate (R00226, EC 2.2.1.6). Catalysed by acetolactate synthase I/II/III large subunit: ACOJRU_16135; acetolactate synthase I/III small subunit: ilvN (ACOJRU_02115).
Step 2: (S)-2-Acetolactate <=> 3-Hydroxy-3-methyl-2-oxobutanoic acid (R05071, EC 1.1.1.86). Catalysed by ketol-acid reductoisomerase: ilvC (ACOJRU_17235).
Step 3: 3-Hydroxy-3-methyl-2-oxobutanoic acid => (R)-2,3-Dihydroxy-3-methylbutanoate. (R)-2,3-Dihydroxy-3-methylbutanoate + NADP+ <=> 3-Hydroxy-3-methyl-2-oxobutanoic acid + NADPH + H+ (R04440, EC 1.1.1.86). Catalysed by ketol-acid reductoisomerase: ilvC.
Alternative to steps 2-3: (S)-2-Acetolactate => (R)-2,3-Dihydroxy-3-methylbutanoate. (R)-2,3-Dihydroxy-3-methylbutanoate + NADP+ <=> (S)-2-Acetolactate + NADPH + H+ (R04439, EC 1.1.1.86). Catalysed by ketol-acid reductoisomerase: ilvC.
Step 4: (R)-2,3-Dihydroxy-3-methylbutanoate <=> 3-Methyl-2-oxobutanoic acid. (R)-2,3-Dihydroxy-3-methylbutanoate <=> 3-Methyl-2-oxobutanoic acid + H2O (R04441, EC 4.2.1.9). Catalysed by dihydroxy-acid dehydratase: ilvD (ACOJRU_17215).
Step 5: 3-Methyl-2-oxobutanoic acid <=> L-Valine. Reaction R01214.
Step 6: New starting compound: 2-Oxobutanoate <=> (S)-2-Aceto-2-hydroxybutanoate. Pyruvate + 2-Oxobutanoate <=> (S)-2-Aceto-2-hydroxybutanoate + CO2 (R08648, EC 2.2.1.6). Catalysed by acetolactate synthase I/II/III large subunit: ACOJRU_16135; acetolactate synthase I/III small subunit: ilvN.
Step 7: (S)-2-Aceto-2-hydroxybutanoate <=> (R)-3-Hydroxy-3-methyl-2-oxopentanoate (R05069, EC 1.1.1.86). Catalysed by ketol-acid reductoisomerase: ilvC.
Step 8: (R)-3-Hydroxy-3-methyl-2-oxopentanoate => (R)-2,3-Dihydroxy-3-methylpentanoate. (R)-2,3-Dihydroxy-3-methylpentanoate + NADP+ <=> (R)-3-Hydroxy-3-methyl-2-oxopentanoate + NADPH + H+ (R05068, EC 1.1.1.86). Catalysed by ketol-acid reductoisomerase: ilvC.
Step 9: (R)-2,3-Dihydroxy-3-methylpentanoate <=> (S)-3-Methyl-2-oxopentanoic acid. (R)-2,3-Dihydroxy-3-methylpentanoate <=> (S)-3-Methyl-2-oxopentanoic acid + H2O (R05070, EC 4.2.1.9). Catalysed by dihydroxy-acid dehydratase: ilvD.
Step 10: (S)-3-Methyl-2-oxopentanoic acid <=> L-Isoleucine. Reaction R02199.

[Histidine biosynthesis, PRPP => histidine (module M00026, complete in this genome)]
Step 1: 5-Phospho-alpha-D-ribose 1-diphosphate <=> 1-(5-Phospho-D-ribosyl)-ATP. 1-(5-Phospho-D-ribosyl)-ATP + Diphosphate <=> ATP + 5-Phospho-alpha-D-ribose 1-diphosphate (R01071, EC 2.4.2.17). Catalysed by ATP phosphoribosyltransferase: hisG (ACOJRU_11380).
Step 2: 1-(5-Phospho-D-ribosyl)-ATP <=> Phosphoribosyl-AMP. 1-(5-Phospho-D-ribosyl)-ATP + H2O <=> Phosphoribosyl-AMP + Diphosphate (R04035, EC 3.6.1.31). Catalysed by phosphoribosyl-AMP cyclohydrolase / phosphoribosyl-ATP pyrophosphohydrolase: hisIE (ACOJRU_11415).
Step 3: Phosphoribosyl-AMP <=> 5-(5-Phospho-D-ribosylaminoformimino)-1-(5-phosphoribosyl)-imidazole-4-carboxamide. Phosphoribosyl-AMP + H2O <=> 5-(5-Phospho-D-ribosylaminoformimino)-1-(5-phosphoribosyl)-imidazole-4-carboxamide (R04037, EC 3.5.4.19). Catalysed by phosphoribosyl-AMP cyclohydrolase / phosphoribosyl-ATP pyrophosphohydrolase: hisIE.
Step 4: 5-(5-Phospho-D-ribosylaminoformimino)-1-(5-phosphoribosyl)-imidazole-4-carboxamide <=> N-(5'-Phospho-D-1'-ribulosylformimino)-5-amino-1-(5''-phospho-D-ribosyl)-4-imidazolecarboxamide. Reaction R04640.
Step 5: N-(5'-Phospho-D-1'-ribulosylformimino)-5-amino-1-(5''-phospho-D-ribosyl)-4-imidazolecarboxamide <=> D-erythro-1-(Imidazol-4-yl)glycerol 3-phosphate. N-(5'-Phospho-D-1'-ribulosylformimino)-5-amino-1-(5''-phospho-D-ribosyl)-4-imidazolecarboxamide + L-Glutamine <=> D-erythro-1-(Imidazol-4-yl)glycerol 3-phosphate + 1-(5'-Phosphoribosyl)-5-amino-4-imidazolecarboxamide + L-Glutamate (R04558, EC 4.3.2.10). Catalysed by imidazole glycerol-phosphate synthase subunit HisF: hisF (ACOJRU_11410); imidazole glycerol-phosphate synthase subunit HisH: hisH (ACOJRU_11400).
Step 6: D-erythro-1-(Imidazol-4-yl)glycerol 3-phosphate <=> 3-(Imidazol-4-yl)-2-oxopropyl phosphate. D-erythro-1-(Imidazol-4-yl)glycerol 3-phosphate <=> 3-(Imidazol-4-yl)-2-oxopropyl phosphate + H2O (R03457, EC 4.2.1.19). Catalysed by imidazoleglycerol-phosphate dehydratase / histidinol-phosphatase: hisB (ACOJRU_11395).
Step 7: 3-(Imidazol-4-yl)-2-oxopropyl phosphate <=> L-Histidinol phosphate. L-Histidinol phosphate + 2-Oxoglutarate <=> 3-(Imidazol-4-yl)-2-oxopropyl phosphate + L-Glutamate (R03243, EC 2.6.1.9). Catalysed by histidinol-phosphate aminotransferase: ACOJRU_14315.
Step 8: L-Histidinol phosphate <=> L-Histidinol. L-Histidinol phosphate + H2O <=> L-Histidinol + Orthophosphate (R03013, EC 3.1.3.15). Catalysed by imidazoleglycerol-phosphate dehydratase / histidinol-phosphatase: hisB.
Step 9: L-Histidinol <=> L-Histidinal. L-Histidinol + NAD+ <=> L-Histidinal + NADH + H+ (R03012, EC 1.1.1.23). Catalysed by histidinol dehydrogenase: hisD (ACOJRU_11385).
Step 10: L-Histidinal <=> L-Histidine. L-Histidinal + H2O + NAD+ <=> L-Histidine + NADH + H+ (R01163, EC 1.1.1.23). Catalysed by histidinol dehydrogenase: hisD.

[De novo purine biosynthesis, PRPP + glutamine => IMP (module M00048, complete in this genome)]
Step 1: 5-Phospho-alpha-D-ribose 1-diphosphate + L-Glutamine <=> 5-Phosphoribosylamine. 5-Phosphoribosylamine + Diphosphate + L-Glutamate <=> L-Glutamine + 5-Phospho-alpha-D-ribose 1-diphosphate + H2O (R01072, EC 2.4.2.14). Catalysed by amidophosphoribosyltransferase: purF (ACOJRU_10970).
Step 2: 5-Phosphoribosylamine <=> 5'-Phosphoribosylglycinamide. Reaction R04144.
Step 3: 5'-Phosphoribosylglycinamide <=> 5'-Phosphoribosyl-N-formylglycinamide. 10-Formyltetrahydrofolate + 5'-Phosphoribosylglycinamide <=> Tetrahydrofolate + 5'-Phosphoribosyl-N-formylglycinamide (R04325, EC 2.1.2.2). Catalysed by phosphoribosylglycinamide formyltransferase 1: purN (ACOJRU_08325).
Step 4: 5'-Phosphoribosyl-N-formylglycinamide <=> 2-(Formamido)-N1-(5'-phosphoribosyl)acetamidine. ATP + 5'-Phosphoribosyl-N-formylglycinamide + L-Glutamine + H2O <=> ADP + Orthophosphate + 2-(Formamido)-N1-(5'-phosphoribosyl)acetamidine + L-Glutamate (R04463, EC 6.3.5.3). Catalysed by phosphoribosylformylglycinamidine synthase: purL (ACOJRU_04440).
Step 5: 2-(Formamido)-N1-(5'-phosphoribosyl)acetamidine <=> Aminoimidazole ribotide. ATP + 2-(Formamido)-N1-(5'-phosphoribosyl)acetamidine <=> ADP + Orthophosphate + Aminoimidazole ribotide (R04208, EC 6.3.3.1). Catalysed by phosphoribosylformylglycinamidine cyclo-ligase: purM (ACOJRU_08330).
Step 6: Aminoimidazole ribotide <=> 5-Carboxyamino-1-(5-phospho-D-ribosyl)imidazole. Reaction R07404.
Step 7: 5-Carboxyamino-1-(5-phospho-D-ribosyl)imidazole <=> 1-(5-Phospho-D-ribosyl)-5-amino-4-imidazolecarboxylate. Reaction R07405.
Step 8: 1-(5-Phospho-D-ribosyl)-5-amino-4-imidazolecarboxylate <=> 1-(5'-Phosphoribosyl)-5-amino-4-(N-succinocarboxamide)-imidazole. ATP + 1-(5-Phospho-D-ribosyl)-5-amino-4-imidazolecarboxylate + L-Aspartate <=> ADP + Orthophosphate + 1-(5'-Phosphoribosyl)-5-amino-4-(N-succinocarboxamide)-imidazole (R04591, EC 6.3.2.6). Catalysed by phosphoribosylaminoimidazole-succinocarboxamide synthase: purC (ACOJRU_08400).
Step 9: 1-(5'-Phosphoribosyl)-5-amino-4-(N-succinocarboxamide)-imidazole <=> 1-(5'-Phosphoribosyl)-5-amino-4-imidazolecarboxamide. 1-(5'-Phosphoribosyl)-5-amino-4-(N-succinocarboxamide)-imidazole <=> Fumarate + 1-(5'-Phosphoribosyl)-5-amino-4-imidazolecarboxamide (R04559, EC 4.3.2.2). Catalysed by adenylosuccinate lyase: purB (ACOJRU_10005).
Step 10: 1-(5'-Phosphoribosyl)-5-amino-4-imidazolecarboxamide <=> 1-(5'-Phosphoribosyl)-5-formamido-4-imidazolecarboxamide. 10-Formyltetrahydrofolate + 1-(5'-Phosphoribosyl)-5-amino-4-imidazolecarboxamide <=> Tetrahydrofolate + 1-(5'-Phosphoribosyl)-5-formamido-4-imidazolecarboxamide (R04560, EC 2.1.2.3). Catalysed by phosphoribosylaminoimidazolecarboxamide formyltransferase / IMP cyclohydrolase: purH (ACOJRU_16785).
Step 11: 1-(5'-Phosphoribosyl)-5-formamido-4-imidazolecarboxamide <=> IMP. IMP + H2O <=> 1-(5'-Phosphoribosyl)-5-formamido-4-imidazolecarboxamide (R01127, EC 3.5.4.10). Catalysed by phosphoribosylaminoimidazolecarboxamide formyltransferase / IMP cyclohydrolase: purH.

[Glycolysis (Embden-Meyerhof pathway), glucose => pyruvate (module M00001, complete in this genome)]
Step 1: alpha-D-Glucose <=> alpha-D-Glucose 6-phosphate. ATP + alpha-D-Glucose <=> ADP + alpha-D-Glucose 6-phosphate (R01786, EC 2.7.1.2). Catalysed by glucokinase: glk (ACOJRU_10495).
Step 2: alpha-D-Glucose 6-phosphate <=> D-Fructose 6-phosphate (R13199, EC 5.3.1.9). Catalysed by glucose-6-phosphate isomerase: pgi (ACOJRU_13485).
Step 3: D-Fructose 6-phosphate <=> D-Fructose 1,6-bisphosphate. Reaction R00756 or R05805.
Step 4: D-Fructose 1,6-bisphosphate <=> Glycerone phosphate + D-Glyceraldehyde 3-phosphate (R01068, EC 4.1.2.13). Catalysed by fructose-bisphosphate aldolase, class II: fbaA (ACOJRU_04035).
Step 5: Glycerone phosphate <=> D-Glyceraldehyde 3-phosphate. D-Glyceraldehyde 3-phosphate <=> Glycerone phosphate (R01015, EC 5.3.1.1). Catalysed by triosephosphate isomerase (TIM): tpiA (ACOJRU_09800).
Step 6: D-Glyceraldehyde 3-phosphate <=> 3-Phospho-D-glyceroyl phosphate. Reaction R01061 or R01063.
Step 7: 3-Phospho-D-glyceroyl phosphate <=> 3-Phospho-D-glycerate. ATP + 3-Phospho-D-glycerate <=> ADP + 3-Phospho-D-glyceroyl phosphate (R01512, EC 2.7.2.3). Catalysed by phosphoglycerate kinase: ACOJRU_03585.
Step 8: 3-Phospho-D-glycerate <=> 2-Phospho-D-glycerate. 2-Phospho-D-glycerate <=> 3-Phospho-D-glycerate (R01518, EC 5.4.2.11). Catalysed by 2,3-bisphosphoglycerate-dependent phosphoglycerate mutase: gpmA (ACOJRU_01610).
Step 9: 2-Phospho-D-glycerate <=> Phosphoenolpyruvate. 2-Phospho-D-glycerate <=> Phosphoenolpyruvate + H2O (R00658, EC 4.2.1.11). Catalysed by enolase 1/2/3: eno (ACOJRU_04070).
Step 10: Phosphoenolpyruvate <=> Pyruvate. ATP + Pyruvate <=> ADP + Phosphoenolpyruvate (R00200, EC 2.7.1.40). Catalysed by pyruvate kinase: pyk (ACOJRU_10520).

[Lysine biosynthesis, succinyl-DAP pathway, aspartate => lysine (module M00016, complete in this genome)]
Step 1: L-Aspartate <=> 4-Phospho-L-aspartate. ATP + L-Aspartate <=> ADP + 4-Phospho-L-aspartate (R00480, EC 2.7.2.4). Catalysed by aspartate kinase: lysC (ACOJRU_03235); bifunctional aspartokinase / homoserine dehydrogenase 1: thrA (ACOJRU_13510).
Step 2: 4-Phospho-L-aspartate <=> L-Aspartate 4-semialdehyde. L-Aspartate 4-semialdehyde + Orthophosphate + NADP+ <=> 4-Phospho-L-aspartate + NADPH + H+ (R02291, EC 1.2.1.11). Catalysed by aspartate-semialdehyde dehydrogenase: asd (ACOJRU_06030).
Step 3: L-Aspartate 4-semialdehyde <=> (2S,4S)-4-Hydroxy-2,3,4,5-tetrahydrodipicolinate. Reaction R10147.
Step 4: (2S,4S)-4-Hydroxy-2,3,4,5-tetrahydrodipicolinate <=> 2,3,4,5-Tetrahydrodipicolinate. 2,3,4,5-Tetrahydrodipicolinate + NAD+ + H2O <=> (2S,4S)-4-Hydroxy-2,3,4,5-tetrahydrodipicolinate + NADH + H+ (R04198, EC 1.17.1.8). Catalysed by 4-hydroxy-tetrahydrodipicolinate reductase: dapB (ACOJRU_06580). Alternatively: 2,3,4,5-Tetrahydrodipicolinate + NADP+ + H2O <=> (2S,4S)-4-Hydroxy-2,3,4,5-tetrahydrodipicolinate + NADPH + H+ (R04199, EC 1.17.1.8). Catalysed by 4-hydroxy-tetrahydrodipicolinate reductase: dapB.
Step 5: 2,3,4,5-Tetrahydrodipicolinate <=> N-Succinyl-2-L-amino-6-oxoheptanedioate. Succinyl-CoA + 2,3,4,5-Tetrahydrodipicolinate + H2O <=> CoA + N-Succinyl-2-L-amino-6-oxoheptanedioate (R04365, EC 2.3.1.117). Catalysed by 2,3,4,5-tetrahydropyridine-2,6-dicarboxylate N-succinyltransferase: dapD (ACOJRU_04310).
Step 6: N-Succinyl-2-L-amino-6-oxoheptanedioate <=> N-Succinyl-LL-2,6-diaminoheptanedioate. Reaction R04475.
Step 7: N-Succinyl-LL-2,6-diaminoheptanedioate <=> LL-2,6-Diaminoheptanedioate. N-Succinyl-LL-2,6-diaminoheptanedioate + H2O <=> Succinate + LL-2,6-Diaminoheptanedioate (R02734, EC 3.5.1.18). Catalysed by succinyl-diaminopimelate desuccinylase: dapE (ACOJRU_06925).
Step 8: LL-2,6-Diaminoheptanedioate <=> meso-2,6-Diaminoheptanedioate (R02735, EC 5.1.1.7). Catalysed by diaminopimelate epimerase: dapF (ACOJRU_00965).
Step 9: meso-2,6-Diaminoheptanedioate <=> L-Lysine. meso-2,6-Diaminoheptanedioate <=> L-Lysine + CO2 (R00451, EC 4.1.1.20). Catalysed by diaminopimelate decarboxylase: lysA (ACOJRU_00970).

[Heme biosynthesis, plants and bacteria, glutamate => heme (module M00121, complete in this genome)]
Step 1: L-Glutamate <=> L-Glutamyl-tRNA(Glu). tRNA(Glu) + L-Glutamate + ATP <=> L-Glutamyl-tRNA(Glu) + Diphosphate + AMP (R05578, EC 6.1.1.17). Catalysed by glutamyl-tRNA synthetase: gltX (ACOJRU_06230).
Step 2: L-Glutamyl-tRNA(Glu) <=> (S)-4-Amino-5-oxopentanoate. L-Glutamyl-tRNA(Glu) + NADPH + H+ <=> (S)-4-Amino-5-oxopentanoate + tRNA(Glu) + NADP+ (R04109, EC 1.2.1.70). Catalysed by glutamyl-tRNA reductase: hemA (ACOJRU_06800).
Step 3: (S)-4-Amino-5-oxopentanoate <=> 5-Aminolevulinate. Reaction R02272.
Step 4: 5-Aminolevulinate <=> Porphobilinogen. 2 5-Aminolevulinate <=> Porphobilinogen + 2 H2O (R00036, EC 4.2.1.24). Catalysed by porphobilinogen synthase: hemB (ACOJRU_02175).
Step 5: Porphobilinogen <=> Hydroxymethylbilane. 4 Porphobilinogen + H2O <=> Hydroxymethylbilane + 4 Ammonia (R00084, EC 2.5.1.61). Catalysed by hydroxymethylbilane synthase: hemC (ACOJRU_00685).
Step 6: Hydroxymethylbilane <=> Uroporphyrinogen III. Reaction R03165.
Step 7: Uroporphyrinogen III <=> Coproporphyrinogen III. Uroporphyrinogen III <=> Coproporphyrinogen III + 4 CO2 (R03197, EC 4.1.1.37). Catalysed by uroporphyrinogen decarboxylase: hemE (ACOJRU_16210).
Step 8: Coproporphyrinogen III <=> Protoporphyrinogen IX. Coproporphyrinogen III + Oxygen <=> Protoporphyrinogen IX + 2 CO2 + 2 H2O (R03220, EC 1.3.3.3). Catalysed by coproporphyrinogen III oxidase: hemF (ACOJRU_00130). Alternatively: Coproporphyrinogen III + 2 S-Adenosyl-L-methionine <=> Protoporphyrinogen IX + 2 CO2 + 2 L-Methionine + 2 5'-Deoxyadenosine (R06895, EC 1.3.98.3). Catalysed by oxygen-independent coproporphyrinogen III oxidase: hemN (ACOJRU_07720).
Step 9: Protoporphyrinogen IX <=> Protoporphyrin. Reaction R03222 or R09489 or R12605.
Step 10: Protoporphyrin <=> Heme. Protoporphyrin + Fe2+ <=> Heme + 2 H+ (R00310, EC 4.98.1.1). Catalysed by protoporphyrin/coproporphyrin ferrochelatase: hemH (ACOJRU_16145).

[Threonine biosynthesis, aspartate => homoserine => threonine (module M00018, complete in this genome)]
Step 1: L-Aspartate <=> 4-Phospho-L-aspartate. Reaction R00480 (lysC, thrA), as in step 1 of module M00016.
Step 2: 4-Phospho-L-aspartate <=> L-Aspartate 4-semialdehyde. Reaction R02291 (asd), as in step 2 of module M00016.
Step 3: L-Aspartate 4-semialdehyde <=> L-Homoserine. L-Homoserine + NAD+ <=> L-Aspartate 4-semialdehyde + NADH + H+ (R01773, EC 1.1.1.3). Catalysed by bifunctional aspartokinase / homoserine dehydrogenase 1: thrA. Alternatively: L-Homoserine + NADP+ <=> L-Aspartate 4-semialdehyde + NADPH + H+ (R01775, EC 1.1.1.3). Catalysed by bifunctional aspartokinase / homoserine dehydrogenase 1: thrA.
Step 4: L-Homoserine <=> O-Phospho-L-homoserine. ATP + L-Homoserine <=> ADP + O-Phospho-L-homoserine (R01771, EC 2.7.1.39). Catalysed by homoserine kinase: thrB (ACOJRU_13505).
Step 5: O-Phospho-L-homoserine <=> L-Threonine. O-Phospho-L-homoserine + H2O <=> L-Threonine + Orthophosphate (R01466, EC 4.2.3.1). Catalysed by threonine synthase: thrC (ACOJRU_13500).

[Methylcitrate cycle (module M00982, complete in this genome)]
Step 1: Oxaloacetate + Propanoyl-CoA <=> 2-Methylcitrate. 2-Methylcitrate + CoA <=> Propanoyl-CoA + Oxaloacetate + H2O (R00931, EC 2.3.3.5). Catalysed by 2-methylcitrate synthase: prpC (ACOJRU_13650).
Step 2: 2-Methylcitrate <=> 2-Methyl-trans-aconitate. 2-Methylcitrate <=> 2-Methyl-trans-aconitate + H2O (R11263, EC 4.2.1.117). Catalysed by 2-methylcitrate dehydratase (2-methyl-trans-aconitate forming): acnD (ACOJRU_13655).
Step 3: 2-Methyl-trans-aconitate <=> (Z)-But-2-ene-1,2,3-tricarboxylate (R11264, EC 5.3.3.-). Catalysed by 2-methylaconitate isomerase: prpF (ACOJRU_13660).
Step 4: (Z)-But-2-ene-1,2,3-tricarboxylate <=> (2S,3R)-3-Hydroxybutane-1,2,3-tricarboxylate. Reaction R04425.
Step 5: (2S,3R)-3-Hydroxybutane-1,2,3-tricarboxylate <=> Succinate. (2S,3R)-3-Hydroxybutane-1,2,3-tricarboxylate <=> Pyruvate + Succinate (R00409, EC 4.1.3.30). Catalysed by methylisocitrate lyase: prpB (ACOJRU_13645).
Step 6: Succinate <=> Fumarate. Quinone + Succinate <=> Hydroquinone + Fumarate (R02164, EC 1.3.5.1). Catalysed by succinate dehydrogenase flavoprotein subunit: sdhA (ACOJRU_09300); succinate dehydrogenase membrane anchor subunit: sdhD (ACOJRU_09305).
Step 7: Fumarate <=> (S)-Malate. Reaction R01082.
Step 8: (S)-Malate <=> Oxaloacetate. (S)-Malate + NAD+ <=> Oxaloacetate + NADH + H+ (R00342, EC 1.1.1.37). Catalysed by malate dehydrogenase: mdh (ACOJRU_14785).

[Shikimate pathway, phosphoenolpyruvate + erythrose-4P => chorismate (module M00022, complete in this genome)]
Step 1: Phosphoenolpyruvate + D-Erythrose 4-phosphate <=> 2-Dehydro-3-deoxy-D-arabino-heptonate 7-phosphate. Reaction R01826.
Step 2: 2-Dehydro-3-deoxy-D-arabino-heptonate 7-phosphate <=> 3-Dehydroquinate. 2-Dehydro-3-deoxy-D-arabino-heptonate 7-phosphate <=> 3-Dehydroquinate + Orthophosphate (R03083, EC 4.2.3.4). Catalysed by 3-dehydroquinate synthase: aroB (ACOJRU_01910).
Step 3: 3-Dehydroquinate <=> 3-Dehydroshikimate. 3-Dehydroquinate <=> 3-Dehydroshikimate + H2O (R03084, EC 4.2.1.10). Catalysed by 3-dehydroquinate dehydratase II: aroQ (ACOJRU_16705).
Step 4: 3-Dehydroshikimate <=> Shikimate. Reaction R02413.
Step 5: Shikimate <=> Shikimate 3-phosphate. ATP + Shikimate <=> ADP + Shikimate 3-phosphate (R02412, EC 2.7.1.71). Catalysed by shikimate kinase: aroK (ACOJRU_01915).
